model (rangel10/tesis-repo): Pyridoxine Metabolism
Organism: Saccharomyces cerevisiae S288C
9 reactions and 2 genes.

1. O-Phospho-4-hydroxy-L-threonine:2-oxoglutarate aminotransferase, EC 2.6.1.52
   L-Glutamate + 2-Oxo-3-hydroxy-4-phosphobutanoate ⇌ 2-Oxoglutarate + O-Phospho-4-hydroxy-L-threonine  (cytosol)
   Genes: SER1 [YOR184W]

2. Pyridoxine kinase, EC 2.7.1.35
   ATP + Pyridoxine → ADP + H+ + Pyridoxine 5'-phosphate  (cytosol)

3. Pyridoxine 5'-phosphate oxidase, EC 1.4.3.5
   O2 + Pyridoxine 5'-phosphate ⇌ Hydrogen peroxide + Pyridoxal 5'-phosphate  (cytosol)
   Genes: PDX3 [YBR035C]

4. Pyridoxine oxidase, EC 1.1.3.12, 1.4.3.5
   O2 + Pyridoxine ⇌ Hydrogen peroxide + Pyridoxal  (cytosol)
   Genes: PDX3 [YBR035C]

5. Pyridoxal kinase, EC 2.7.1.35
   ATP + Pyridoxal → ADP + H+ + Pyridoxal 5'-phosphate  (cytosol)

6. Pyridoxal oxidase, EC 1.4.3.5
   2 H2O + Ammonium + 0.5 O2 + Pyridoxal ⇌ 2 Hydrogen peroxide + Pyridoxamine  (cytosol)
   Genes: PDX3 [YBR035C]

7. Pyridoxamine kinase, EC 2.7.1.35
   ATP + Pyridoxamine → ADP + H+ + Pyridoxamine 5'-phosphate  (cytosol)

8. Hypothetical enyme, EC 3.1.3.74
   H2O + Pyridoxamine 5'-phosphate → Pyridoxamine + Phosphate  (cytosol)

9. Pyridoxamine 5'-phosphate oxidase, EC 1.4.3.5
   H2O + O2 + Pyridoxamine 5'-phosphate → Hydrogen peroxide + Ammonium + Pyridoxal 5'-phosphate  (cytosol)
   Genes: PDX3 [YBR035C]